One subsystem of iMM904 (bheavner/yeast_models), a genome-scale metabolic model of Saccharomyces cerevisiae S288C: 3 reactions and 3 genes.

1. carnitine O aceyltransferase mitochondrial, EC 2.3.1.7
   O Acetylcarnitine + CoA ⇌ Acetyl CoA + L Carnitine  (mitochondria)
   Genes: CAT2

2. carnitine O acetyltransferase reverse direction peroxisomal, EC 2.3.1.7
   Acetyl CoA + L Carnitine ⇌ O Acetylcarnitine + CoA  (peroxisome)
   Genes: CAT2

3. carnitine O acetyltransferase, EC 2.3.1.7
   Acetyl CoA + L Carnitine ⇌ O Acetylcarnitine + CoA  (cytosol)
   Genes: YAT1 or YAT2

Genes: CAT2, YAT1, YAT2

Subsystem: Fatty Acid Metabolism